De Novo Triacylglycerol Biosynthesis TG(21:0/10:0/13:0) (SMP0104642, PW105683)

Organism: Rattus norvegicus
Category: Metabolic

Summary
A triglyceride (TG, triacylglycerol, TAG, or triacylglyceride) is an ester derived from glycerol and three fatty acids. Triglycerides are the main constituents of body fat in humans and other animals, as well as vegetable fat. They are also present in the blood to enable the bidirectional transference of adipose fat and blood glucose from the liver, and are a major component of human skin oils (Wikipedia). De novo biosynthesis of triglycerides is also known as the phosphatidic acid pathway, and it is mainly associated with the liver and adipose tissue. All membrane-localized enzymes are coloured dark green in the image. First, dihydroxyacetone phosphate (or glycerone phosphate) from glycolysis is used by the cytosolic enzyme glycerol-3-phosphate dehydrogenase [NAD(+)] to synthesize sn-glycerol 3-phosphate. Second, the mitochondrial outer membrane enzyme glycerol-3-phosphate acyltransferase esterifies an acyl-group to the sn-1 position of sn-glycerol 3-phosphate to form 1-acyl-sn-glycerol 3-phosphate (lysophosphatidic acid or LPA). The next three steps are localized to the endoplasmic reticulum membrane. The enzyme 1-acyl-sn-glycerol-3-phosphate acyltransferase converts LPA into phosphatidic acid (1,2-diacyl-sn-glycerol 3-phosphate) by esterifying an acyl-group to the sn-2 position of the glycerol backbone. Next, magnesium-dependent phosphatidate phosphatase catalyzes the conversion of phosphatidic acid into diacylglycerol. Last, the enzyme diacylglycerol O-acyltransferase synthesizes triacylglycerol from diacylglycerol and a fatty acyl-CoA.

Reactions
1. NADH + Dihydroxyacetone phosphate + Hydrogen Ion => NAD + Glycerol 3-phosphate; catalysed by Glycerol-3-phosphate dehydrogenase [NAD(+)], cytoplasmic (Gpd1l)
2. Heneicosanoyl-CoA + Glycerol 3-phosphate => Coenzyme A + LPA(21:0/0:0); catalysed by Glycerol-3-phosphate acyltransferase 2, mitochondrial (Gpat2)
3. Transport: LPA(21:0/0:0) [Mitochondrial Outer Membrane] => LPA(21:0/0:0) [Endoplasmic Reticulum Membrane]
4. LPA(21:0/0:0) + Decanoyl-CoA => Coenzyme A + PA(21:0/10:0); catalysed by 1-acylglycerol-3-phosphate O-acyltransferase 1
5. Water + PA(21:0/10:0) => DG(21:0/10:0/0:0) + Phosphate; catalysed by Lipin 2
6. DG(21:0/10:0/0:0) + Tridecanoyl-CoA => Coenzyme A + TG(21:0/10:0/13:0); catalysed by Diacylglycerol O-acyltransferase (Dgat1)

Linked pathways
Glycolysis via Dihydroxyacetone phosphate

Proteins
Glycerol-3-phosphate dehydrogenase [NAD(+)] (Gpd1l, D3ZAP9); Glycerol-3-phosphate acyltransferase 2, mitochondrial (Gpat2, D3ZI76); 1-acylglycerol-3-phosphate O-acyltransferase 1; Lipin 2; Diacylglycerol O-acyltransferase 1 (Dgat1, Q9ERM3)

Metabolites
Coenzyme A; DG(21:0/10:0/0:0); Decanoyl-CoA; Dihydroxyacetone phosphate; Glycerol 3-phosphate; Heneicosanoyl-CoA; Hydrogen Ion; LPA(21:0/0:0); NAD; NADH; PA(21:0/10:0); Phosphate; TG(21:0/10:0/13:0); Tridecanoyl-CoA; Water